1261067.4 (emmamglass/bacterialvaginosis_interactions): D-Glutamine and D-glutamate metabolism
Organism: Gardnerella vaginalis JCP8151A
3 reactions and 5 genes.
The model file names no subsystems; reactions are grouped by the subsystem or pathway that their identifiers have in BiGG, VMH, KEGG or MetaCyc, so a group may be only a fragment of its pathway.
Gene identifiers with a prefix, such as gvg:HMPREF0421_20475, appear to be sequence matches in KEGG and can belong to other species.

1. UDP-N-acetylmuramate:L-alanine ligase (ADP-forming), EC 6.3.2.8
   ATP + L-Alanine + UDP-MurNAc -> ADP + Phosphate + H+ + UDP-N-acetylmuramoyl-L-alanine  (cytosol)
   Genes: gvg:HMPREF0421_20475 or ndk:I601_2734

2. UDP-N-acetylmuramoyl-L-alanine:D-glutamate ligase(ADP-forming), EC 6.3.2.9
   UDP-N-acetylmuramoyl-L-alanine + D-Glutamate + ATP -> UDP-N-acetylmuramoyl-L-alanyl-D-glutamate + ADP + Phosphate + H+  (cytosol)
   Genes: gvg:HMPREF0421_20472 or jli:EXU32_08840

3. Glutamate Racemase, EC 5.1.1.3
   L-Glutamate <-> D-Glutamate  (cytosol)
   Genes: gvg:HMPREF0421_20490